Path2Models BMID000000141362: Cysteine and methionine metabolism
Organism: Lactobacillus buchneri (strain NRRL B-30929)
31 reactions and 33 genes.
The model assigns no subsystems; reactions are grouped by the KEGG pathway of their KEGG reaction, so a group may be only a fragment of its pathway. Arrows are two-way because the pipeline did not curate directions.

1. ATP:L-aspartate 4-phosphotransferase, EC 2.7.2.4
   ATP + L-aspartate(1-) <-> 4-phosphonato-L-aspartic acid(2-) + ADP  (intracellular)
   Genes: Lbuc_1989 or Lbuc_2304 or MetaCyc_GJNY_2066_MONOMER or MetaCyc_GJNY_2384_MONOMER

2. L-Aspartate-4-semialdehyde:NADP+ oxidoreductase (phosphorylating), EC 1.2.1.11
   H(+) + 4-phosphonato-L-aspartic acid(2-) + NADPH <-> L-aspartate 4-semialdehyde + NADP(+) + phosphate  (intracellular)
   Genes: Lbuc_1982 or MetaCyc_GJNY_2059_MONOMER

3. L-Homoserine:NAD+ oxidoreductase, EC 1.1.1.3
   H(+) + NADH(2-) + L-aspartate 4-semialdehyde <-> L-homoserine zwitterion + NAD(+)  (intracellular)
   Genes: Lbuc_2305

4. L-homoserine:NADP+ oxidoreductase, EC 1.1.1.3
   H(+) + L-aspartate 4-semialdehyde + NADPH <-> L-homoserine zwitterion + NADP(+)  (intracellular)
   Genes: Lbuc_2305 or MetaCyc_GJNY_2385_MONOMER

5. Succinyl-CoA:L-homoserine O-succinyltransferase, EC 2.3.1.46
   CoA + O-succinyl-L-homoserinate(1-) <-> L-homoserine zwitterion + succinyl-CoA(5-)  (intracellular)
   Genes: Lbuc_1774

6. Acetyl-CoA:L-homoserine O-acetyltransferase, EC 2.3.1.31
   CoA + O-acetyl-L-homoserine zwitterion <-> acetyl-CoA(4-) + L-homoserine zwitterion  (intracellular)

7. acetyl-CoA:L-serine O-acetyltransferase, EC 2.3.1.30
   CoA + O-acetyl-L-serine zwitterion <-> acetyl-CoA(4-) + L-serine  (intracellular)

8. 3-Mercaptolactate:NAD+ oxidoreductase, EC 1.1.1.27
   H(+) + NADH(2-) + 3-mercaptopyruvate <-> NAD(+) + 3-Mercaptolactate  (intracellular)
   Genes: Lbuc_0285 or Lbuc_1571

9. Methylthioadenosine methylthioribohydrolase, EC 3.2.2.16, 3.2.2.9
   adenine + 5-S-methyl-5-thio-alpha-D-ribofuranose <-> 5'-S-methyl-5'-thioadenosine + H2O  (intracellular)
   Genes: Lbuc_0704

10. L-cystathionine L-homocysteine-lyase (deaminating; pyruvate-forming), EC 4.4.1.8
   H2O + L-cystathionine dizwitterion <-> homocysteine zwitterion + NH4(+) + pyruvate  (intracellular)
   Genes: Lbuc_0636 or Lbuc_2182 or MetaCyc_GJNY_639_MONOMER

11. 5-Methyltetrahydropteroyltri-L-glutamate:L-homocysteine S-methyltransferase, EC 2.1.1.14
   homocysteine zwitterion + 5-methyltetrahydropteroyltri-L-glutamate(4-) <-> tetrahydropteroyltri-L-glutamate(4-) + L-methionine zwitterion  (intracellular)
   Genes: Lbuc_0332 or MetaCyc_GJNY_1999_MONOMER or MetaCyc_GJNY_2333_MONOMER or MetaCyc_GJNY_335_MONOMER

12. R07396, EC 2.6.1.2, 2.6.1.42, 2.6.1.5, 2.6.1.57, 2.6.1.6, 2.6.1.73
   4-methylthio-2-oxobutanoate + L-glutamate <-> 2-oxoglutarate + L-methionine zwitterion  (intracellular)
   Genes: Lbuc_0783

13. L-cysteate:2-oxoglutarate aminotransferase, EC 2.6.1.1
   2-oxoglutarate + L-cysteate(1-) <-> 3-sulfonatopyruvate(2-) + L-glutamate  (intracellular)
   Genes: MetaCyc_GJNY_169_MONOMER or MetaCyc_GJNY_292_MONOMER or MetaCyc_GJNY_333_MONOMER or MetaCyc_GJNY_1119_MONOMER or MetaCyc_GJNY_2060_MONOMER

14. ATP:L-methionine S-adenosyltransferase, EC 2.5.1.6
   H2O + ATP + L-methionine zwitterion <-> diphosphate(3-) + S-adenosyl-L-methionine + phosphate  (intracellular)
   Genes: Lbuc_1275 or MetaCyc_GJNY_1327_MONOMER

15. S-Adenosyl-L-methionine:L-homocysteine S-methyltransferase, EC 2.1.1.-, 2.1.1.10
   H(+) + S-adenosyl-L-homocysteine + L-methionine zwitterion <-> homocysteine zwitterion + S-adenosyl-L-methionine  (intracellular)
   Genes: Lbuc_0332

16. S-(5-deoxy-D-ribos-5-yl)-L-homocysteine homocysteine-lyase [(4S)-4,5-dihydroxypentan-2,3-dione-forming], EC 4.4.1.21
   homocysteine zwitterion + (S)-4,5-dihydroxypentane-2,3-dione <-> S-(5-deoxy-D-ribos-5-yl)-L-homocysteine zwitterion  (intracellular)
   Genes: Lbuc_0333 or MetaCyc_GJNY_336_MONOMER

17. S-Adenosyl-L-homocysteine homocysteinylribohydrolase, EC 3.2.2.9
   adenine + S-(5-deoxy-D-ribos-5-yl)-L-homocysteine zwitterion <-> S-adenosyl-L-homocysteine + H2O  (intracellular)
   Genes: Lbuc_0704 or MetaCyc_GJNY_731_MONOMER

18. O4-succinyl-L-homoserine:hydrogen sulfide S-(3-amino-3-carboxypropyl)transferase, EC 2.5.1.-, 2.5.1.48, 4.2.99.9
   O-succinyl-L-homoserinate(1-) + hydrogen sulfide <-> homocysteine zwitterion + succinate(2-)  (intracellular)
   Genes: Lbuc_0655

19. O-acetyl-L-homoserine acetate-lyase (L-homocysteine forming), EC 2.5.1.49
   H(+) + thioredoxin + trioxidosulfanidosulfate(1-) + O-acetyl-L-homoserine zwitterion <-> homocysteine zwitterion + thioredoxin disulfide + acetate + HSO(3)(-)  (intracellular)
   Genes: Lbuc_0655 or Lbuc_1773

20. O-Acetyl-L-homoserine succinate-lyase (adding cysteine), EC 2.5.1.48, 2.5.1.49, 4.2.99.9
   H(+) + acetate + L-cystathionine dizwitterion <-> L-cysteine zwitterion + O-acetyl-L-homoserine zwitterion  (intracellular)
   Genes: Lbuc_0655

21. O-acetyl-L-homoserine:hydrogen sulfide S-(3-amino-3-carboxypropyl)transferase, EC 2.5.1.49, 4.2.99.10, 4.2.99.8
   O-acetyl-L-homoserine zwitterion + hydrogen sulfide <-> homocysteine zwitterion + acetate  (intracellular)
   Genes: Lbuc_1773 or Lbuc_0655 or MetaCyc_GJNY_1999_MONOMER or MetaCyc_GJNY_2333_MONOMER

22. O3-acetyl-L-serine:hydrogen-sulfide 2-amino-2-carboxyethyltransferase, EC 2.5.1.47, 2.5.1.49, 2.5.1.65, 4.2.99.8
   acetate + L-cysteine zwitterion <-> O-acetyl-L-serine zwitterion + hydrogen sulfide  (intracellular)
   Genes: MetaCyc_GJNY_1849_MONOMER

23. O3-Acetyl-L-serine acetate-lyase (adding hydrogen sulfide), EC 2.5.1.47, 2.5.1.48
   H(+) + S-sulfo-L-cysteine + acetate <-> trioxidosulfanidosulfate(1-) + O-acetyl-L-serine zwitterion  (intracellular)
   Genes: MetaCyc_GJNY_1849_MONOMER

24. L-Cysteine hydrogen-sulfide-lyase (deaminating; pyruvate-forming), EC 4.1.99.1, 4.4.1.1, 4.4.1.8
   H2O + L-cysteine zwitterion <-> H(+) + NH4(+) + pyruvate + hydrogen sulfide  (intracellular)
   Genes: Lbuc_0636 or Lbuc_2182

25. L-Cystine L-Cysteine-lyase (deaminating), EC 4.4.1.1, 4.4.1.8
   H2O + L-cystine zwitterion <-> NH4(+) + pyruvate + 3-disulfanyl-L-alanine zwitterion  (intracellular)
   Genes: Lbuc_0636 or Lbuc_2182

26. O-Succinyl-L-homoserine succinate-lyase (deaminating; 2-oxobutanoate-forming), EC 2.5.1.48, 4.2.99.9
   H(+) + H2O + O-succinyl-L-homoserinate(1-) <-> 2 H(+) + NH4(+) + 2-oxobutanoate + succinate(2-)  (intracellular)
   Genes: Lbuc_0655

27. L-Methionine:oxygen oxidoreductase (deaminating), EC 1.4.3.2
   H2O + dioxygen + L-methionine zwitterion <-> NH4(+) + hydrogen peroxide + 4-methylthio-2-oxobutanoate  (intracellular)
   Genes: Lbuc_0783

28. O-Succinyl-L-homoserine succinate-lyase (adding cysteine), EC 2.5.1.48, 4.2.99.9
   H(+) + succinate(2-) + L-cystathionine dizwitterion <-> L-cysteine zwitterion + O-succinyl-L-homoserinate(1-)  (intracellular)
   Genes: Lbuc_0655

29. 5-Methyltetrahydrofolate:L-homocysteine S-methyltransferase, EC 2.1.1.13, 2.1.1.14
   L-methionine zwitterion + (6S)-5,6,7,8-tetrahydrofolate <-> homocysteine zwitterion + 5-methyltetrahydrofolate(2-)  (intracellular)
   Genes: Lbuc_0332 or MetaCyc_GJNY_1999_MONOMER or MetaCyc_GJNY_2333_MONOMER

30. Trimethylaminoacetate:L-homosysteine S-methyltransferase, EC 2.1.1.5
   homocysteine zwitterion + betaine <-> N,N-dimethylglycine zwitterion + L-methionine zwitterion  (intracellular)
   Genes: Lbuc_0332

31. 5-Methylthio-5-deoxy-D-ribose-1-phosphate ketol-isomerase, EC 5.3.1.23
   S-methyl-5-thio-alpha-D-ribose 1-phosphate(2-) <-> S-methyl-5-thio-D-ribulose 1-phosphate(2-)  (intracellular)

Genes: Lbuc_1989, Lbuc_2304, MetaCyc_GJNY_2066_MONOMER, MetaCyc_GJNY_2384_MONOMER, Lbuc_1982, MetaCyc_GJNY_2059_MONOMER, Lbuc_2305, MetaCyc_GJNY_2385_MONOMER, Lbuc_0783, Lbuc_0704, Lbuc_0636, Lbuc_2182, MetaCyc_GJNY_639_MONOMER, Lbuc_0332, MetaCyc_GJNY_1999_MONOMER, MetaCyc_GJNY_2333_MONOMER, MetaCyc_GJNY_335_MONOMER, Lbuc_1275, MetaCyc_GJNY_1327_MONOMER, Lbuc_0333, MetaCyc_GJNY_336_MONOMER, MetaCyc_GJNY_731_MONOMER, Lbuc_0655, Lbuc_0285, Lbuc_1571, Lbuc_1774, Lbuc_1773, MetaCyc_GJNY_169_MONOMER, MetaCyc_GJNY_292_MONOMER, MetaCyc_GJNY_333_MONOMER, MetaCyc_GJNY_1119_MONOMER, MetaCyc_GJNY_2060_MONOMER, MetaCyc_GJNY_1849_MONOMER